Phaseolus_vulgaris_SEED_model (dengxiao01/model_contorl): Cysteine and methionine metabolism
Organism: Phaseolus vulgaris
25 reactions and 44 genes.
The model file names no subsystems; reactions are grouped by the subsystem or pathway that their identifiers have in BiGG, VMH, KEGG or MetaCyc, so a group may be only a fragment of its pathway.

reaction | equation | compartment | EC | gene rule | PMID
ATP L methionine S adenosyltransferase n0 | H2O + ATP + L-Methionine => Phosphate + PPi + S-Adenosyl-L-methionine + H+ | nucleus_0 | 2.5.1.6 | Phvul.003G120300.1 or Phvul.003G120000.1 or Phvul.007G210700.1 or Phvul.003G120200.1 or Phvul.001G179500.1 or Phvul.001G216600.1 or Phvul.001G216700.1 or Phvul.007G148000.1 or Phvul.007G148100.1 | -
acetyl CoA L serine O acetyltransferase | Acetyl-CoA + L-Serine => CoA + O-Acetyl-L-serine | cytosol_0 | 2.3.1.30 | Phvul.006G055200.1 or Phvul.001G170600.1 or Phvul.010G110600.1 | -
O3 acetyl L serine hydrogen sulfide 2 amino 2 carboxyethyltransferase | H2S + O-Acetyl-L-serine <=> Acetate + L-Cysteine | cytosol_0 | 2.5.1.47, 2.5.1.65 | Phvul.008G061100.1 or Phvul.007G185100.1 or Phvul.006G099100.1 or Phvul.003G060200.1 or Phvul.002G045200.1 | -
O-Acetyl-L-homoserine succinate-lyase (adding cysteine) | L-Cysteine + O-Acetyl-L-homoserine <=> Acetate + H+ + Cystathionine | cytosol_0 | 2.5.1.48 | unknown gene | -
acetyl CoA L serine O acetyltransferase d0 | Acetyl-CoA + L-Serine => CoA + O-Acetyl-L-serine | stroma_0 | 2.3.1.30 | Phvul.006G055200.1 or Phvul.001G170600.1 or Phvul.010G110600.1 | -
O3 acetyl L serine hydrogen sulfide 2 amino 2 carboxyethyltransferase d0 | H2S + O-Acetyl-L-serine <=> Acetate + L-Cysteine | stroma_0 | 2.5.1.47, 2.5.1.65 | Phvul.008G061100.1 or Phvul.007G185100.1 or Phvul.006G099100.1 or Phvul.003G060200.1 or Phvul.002G045200.1 | -
acetyl CoA L serine O acetyltransferase m0 | Acetyl-CoA + L-Serine => CoA + O-Acetyl-L-serine | mitochondria_0 | 2.3.1.30 | Phvul.006G055200.1 or Phvul.001G170600.1 or Phvul.010G110600.1 | -
O3 acetyl L serine hydrogen sulfide 2 amino 2 carboxyethyltransferase m0 | H2S + O-Acetyl-L-serine <=> Acetate + L-Cysteine | mitochondria_0 | 2.5.1.47, 2.5.1.65 | Phvul.008G061100.1 or Phvul.007G185100.1 or Phvul.006G099100.1 or Phvul.003G060200.1 or Phvul.002G045200.1 | -
5-Methyltetrahydrofolate:L-homocysteine S-methyltransferase | Homocysteine + 5-Methyltetrahydrofolate <=> L-Methionine + Tetrahydrofolate | peroxisome_0 | 2.1.1.13 | Phvul.004G051600.1 or Phvul.001G113800.1 or Phvul.006G007600.1 | -
1 2 dihydroxy 5 methylthiopent 1 en 3 one oxygen oxidoreductase formate forming | O2 + 1,2-dihydroxy-3-keto-5-methylthiopentene => Formate + 2 H+ + 4-methylthio 2-oxobutyrate | cytosol_0 | 1.13.11.54 | Phvul.007G061700.1 or Phvul.007G061500.1 | -
S-Methyl-5-thio-D-ribulose-1-phosphate hydro-lyase | methylthioribulose-1-phosphate => H2O + 2,3-diketo5-methylthio-1-phosphopentane | stroma_0 | 4.2.1.109 | Phvul.005G072900.1 | -
2 3 diketo 5 methylthiopentyl 1 phosphate keto enol isomerase d0 | 2-Hydroxy-3-keto-5-methylthiopentenyl-1-phosphate => 2,3-diketo5-methylthio-1-phosphopentane | stroma_0 | 3.1.3.77, 5.3.2.5 | Phvul.005G072900.1 | -
2 hydroxy 5 methylthio 3 oxopent 1 enyl phosphate phosphohydrolase d0 | H2O + 2-Hydroxy-3-keto-5-methylthiopentenyl-1-phosphate <=> Phosphate + 1,2-dihydroxy-3-keto-5-methylthiopentene | stroma_0 | 3.1.3.77, 3.1.3.87 | Phvul.005G072900.1 | -
L cystathionine L homocysteine lyase deaminating pyruvate forming d0 | H2O + (2R)-2-azaniumyl-4-{[(2R)-2-azaniumyl-2-carboxylatoethyl]sulfanyl}butanoate => NH3 + Pyruvate + Homocysteine | stroma_0 | 4.4.1.8 | Phvul.001G125400.1 | -
5-Methyltetrahydrofolate:L-homocysteine S-methyltransferase | Homocysteine + 5-Methyltetrahydrofolate <=> L-Methionine + Tetrahydrofolate | stroma_0 | 2.1.1.13 | Phvul.004G051600.1 or Phvul.001G113800.1 or Phvul.006G007600.1 | -
ATP L methionine S adenosyltransferase | H2O + ATP + L-Methionine => Phosphate + PPi + S-Adenosyl-L-methionine + H+ | cytosol_0 | 2.5.1.6 | Phvul.003G120300.1 or Phvul.003G120000.1 or Phvul.007G210700.1 or Phvul.003G120200.1 or Phvul.001G179500.1 or Phvul.001G216600.1 or Phvul.001G216700.1 or Phvul.007G148000.1 or Phvul.007G148100.1 | -
S adenosyl L methionine methylthioadenosine lyase 1 aminocyclopropane 1 carboxylate forming | S-Adenosyl-L-methionine <=> H+ + 5-Methylthioadenosine + 1-Aminocyclopropane-1-carboxylate | cytosol_0 | 4.4.1.14 | Phvul.009G074800.1 or Phvul.010G103900.1 or Phvul.004G172300.1 or Phvul.002G293000.1 or Phvul.002G008900.1 or Phvul.002G305000.1 or Phvul.002G159800.1 or Phvul.008G058400.1 or Phvul.003G232400.1 | -
Methylthioadenosine methylthioribohydrolase | H2O + 5-Methylthioadenosine <=> Adenine + 5-Methylthio-D-ribose | cytosol_0 | 3.2.2.16, 3.2.2.9 | Phvul.009G000600.1 or Phvul.009G000700.1 | -
ATP:S5-methyl-5-thio-D-ribose 1-phosphotransferase | ATP + 5-Methylthio-D-ribose => ADP + H+ + methylthioribose-1-phosphate | cytosol_0 | 2.7.1.100 | Phvul.007G040800.1 or Phvul.007G040700.1 | -
5-Methylthio-5-deoxy-D-ribose-1-phosphate ketol-isomerase | methylthioribose-1-phosphate <=> methylthioribulose-1-phosphate | cytosol_0 | 5.3.1.23 | Phvul.009G226400.1 | -
S-Methyl-5-thio-D-ribulose-1-phosphate hydro-lyase | methylthioribulose-1-phosphate => H2O + 2,3-diketo5-methylthio-1-phosphopentane | cytosol_0 | 4.2.1.109 | Phvul.005G072900.1 | -
S-Adenosyl-L-methionine:L-homocysteine S-methyltransferase | S-Adenosyl-L-methionine + Homocysteine => S-Adenosyl-homocysteine + L-Methionine + H+ | cytosol_0 | 2.1.1.10 | Phvul.001G153900.1 or Phvul.007G060300.1 or Phvul.003G036100.1 | -
S-Adenosyl-L-homocysteine hydrolase | H2O + S-Adenosyl-homocysteine <=> Homocysteine + Adenosine | cytosol_0 | 3.3.1.1 | Phvul.001G266500.1 or Phvul.003G051200.1 | -
5-Methyltetrahydrofolate:L-homocysteine S-methyltransferase | Homocysteine + 5-Methyltetrahydrofolate <=> L-Methionine + Tetrahydrofolate | cytosol_0 | 2.1.1.13 | Phvul.004G051600.1 or Phvul.001G113800.1 or Phvul.006G007600.1 | -
L methionine methanethiol lyase deaminating2 oxobutanoate forming | H2O + L-Methionine => NH3 + 2-Oxobutyrate + MTTL | cytosol_0 | 4.4.1.11 | Phvul.007G225400.1 | -

Genes: Phvul.003G120300.1, Phvul.003G120000.1, Phvul.007G210700.1, Phvul.003G120200.1, Phvul.001G179500.1, Phvul.001G216600.1, Phvul.001G216700.1, Phvul.007G148000.1, Phvul.007G148100.1, Phvul.009G074800.1, Phvul.010G103900.1, Phvul.004G172300.1, Phvul.002G293000.1, Phvul.002G008900.1, Phvul.002G305000.1, Phvul.002G159800.1, Phvul.008G058400.1, Phvul.003G232400.1, Phvul.001G266500.1, Phvul.003G051200.1, Phvul.006G055200.1, Phvul.001G170600.1, Phvul.010G110600.1, Phvul.001G153900.1, Phvul.007G060300.1, Phvul.003G036100.1, Phvul.007G225400.1, Phvul.008G061100.1, Phvul.007G185100.1, Phvul.006G099100.1, Phvul.003G060200.1, Phvul.002G045200.1, Phvul.004G051600.1, Phvul.001G113800.1, Phvul.006G007600.1, Phvul.009G000600.1, Phvul.009G000700.1, Phvul.007G040800.1, Phvul.007G040700.1, Phvul.009G226400.1, Phvul.007G061700.1, Phvul.007G061500.1, Phvul.005G072900.1, Phvul.001G125400.1